One subsystem of SRR9275288.asm1 (Gibbons-Lab/2021_microbiome_course_data), a genome-scale metabolic model of an organism or community that the file does not name: 86 reactions and 40 genes.
The model file names no subsystems; reactions are grouped by the subsystem or pathway that their identifiers have in BiGG, VMH, KEGG or MetaCyc, so a group may be only a fragment of its pathway.

- 3 UMP + H2O => Phosphate + Uridine in the periplasm. 3'-nucleotidase (UMP) (periplasm) (EC 3.1.3.6), encoded by k141_5_26.
- 3 CMP + H2O => Cytidine + Phosphate in the periplasm. 3'-nucleotidase (CMP) (periplasm) (EC 3.1.3.6), encoded by k141_5_26.
- 3 AMP + H2O => Adenosine + Phosphate in the periplasm. 3'-nucleotidase (AMP) (periplasm) (EC 3.1.3.6), encoded by k141_5_26.
- Guanosine 3 phosphate + H2O => Guanosine + Phosphate in the periplasm. 3'-nucleotidase (GMP) (periplasm) (EC 3.1.3.6), encoded by k141_5_26.
- AMP + ATP <=> 2 ADP in the cytosol. Adenylate kinase (EC 2.7.4.3), encoded by k141_23_327.
- AMP + GTP <=> ADP + GDP in the cytosol. Adentylate kinase (GTP) (EC 2.7.4.10, 2.7.4.4), encoded by k141_23_137 or k141_23_327.
- Adenosine + ATP => ADP + AMP + H+ in the cytosol. Adenosine kinase (EC 2.7.1.20, 2.7.1.74), encoded by k141_23_327.
- ADPribose + H2O => AMP + 2 H+ + Alpha-D-Ribose 5-phosphate in the cytosol. ADPribose diphosphatase (EC 3.6.1.13), encoded by k141_41_29.
- Adenine + 5-Phospho-alpha-D-ribose 1-diphosphate => AMP + Diphosphate in the cytosol. Adenine phosphoribosyltransferase (EC 2.4.2.7, 2.4.2.8), encoded by k141_23_271 or k141_41_212.
- 2 ATP + H+ => P1,P4-Bis(5'-adenosyl) tetraphosphate + Diphosphate in the cytosol. Ap4A synthetase (EC 2.7.7), encoded by k141_23_293.
- P1,P4-Bis(5'-adenosyl) tetraphosphate + H2O => 2 ADP + 2 H+ in the cytosol. Ap4A hydrolase (EC 3.6.1.41), no gene assigned.
- ATP + H2O + H+ => ITP + Ammonium in the cytosol. ATP amine hydrolysis (spontaneous) (EC 3.5.4.17, 3.5.4.18), spontaneous (no gene).
- AMP + ITP <=> ADP + IDP in the cytosol. Adentylate kinase (ITP), encoded by k141_23_327.
- H2O + ITP => H+ + IMP + Diphosphate in the cytosol. Nucleoside triphosphate pyrophosphorylase (itp) (EC 3.6.1.-, 3.6.1.8, 3.6.1.9), encoded by k141_19_27.
- ATP + CMP <=> ADP + CDP in the cytosol. Cytidylate kinase (CMP) (EC 2.7.4.14, 2.7.4.25), encoded by k141_41_220.
- ATP + CDP <=> ADP + CTP in the cytosol. Nucleoside-diphosphate kinase (ATP:CDP) (EC 2.7.4.6), encoded by k141_23_327.
- CTP + H2O => CDP + H+ + Phosphate in the cytosol. Nucleoside-triphosphatase (CTP) (EC 3.6.1.15, 3.6.1.5), encoded by k141_19_28.
- CDP + H+ + Phosphoenolpyruvate => CTP + Pyruvate in the cytosol. Pyruvate kinase(4) (EC 2.7.1.40), encoded by k141_41_25.
- CTP + H2O => CMP + H+ + Diphosphate in the cytosol. Nucleoside triphosphate pyrophosphorylase (ctp) (EC 3.6.1.65, 3.6.1.8, 3.6.1.9), encoded by k141_43_8.
- CTP + Reduced thioredoxin => DCTP + H2O + Oxidized thioredoxin in the cytosol. Ribonucleoside triphosphate reductase  CTP (EC 1.17.4.2), encoded by k141_16_24 or k141_43_21 or (k141_43_21 and k141_43_22).
- DCTP + H2O + H+ => DUTP + Ammonium in the cytosol. DCTP deaminase (EC 3.5.4.13), encoded by k141_23_261 or k141_31_27.
- DUTP + H2O => DUMP + H+ + Diphosphate in the cytosol. DUTP diphosphatase (EC 3.6.1.-, 3.6.1.23, 3.6.1.9), encoded by k141_19_27 or k141_39_169 or k141_39_254.
- DUMP + H2O => Deoxyuridine + Phosphate in the cytosol. 5'-nucleotidase (dUMP) (EC 3.1.3.5, 3.1.3.89), encoded by k141_23_132.
- DUMP + 5,10-Methylenetetrahydrofolate => 7,8-Dihydrofolate + DTMP in the cytosol. Thymidylate synthase (EC 2.1.1.45), encoded by k141_23_281.
- ATP + DTMP <=> ADP + DTDP in the cytosol. DTMP kinase (EC 2.7.4.12, 2.7.4.13, 2.7.4.9), encoded by k141_32_10.
- ATP + DTDP <=> ADP + DTTP in the cytosol. Nucleoside-diphosphate kinase (ATP:dTDP) (EC 2.7.4.6), encoded by k141_23_327.
- DTTP + H2O => DTMP + H+ + Diphosphate in the cytosol. Nucleoside triphosphate pyrophosphorylase (dttp) (EC 3.6.1.19, 3.6.1.9), encoded by k141_39_254.
- DTMP + H2O => Phosphate + Thymidine in the cytosol. 5'-nucleotidase (dTMP) (EC 3.1.3.35, 3.1.3.5, 3.1.3.89), encoded by k141_23_132.
- ATP + Thymidine => ADP + DTMP + H+ in the cytosol. Thymidine kinase (ATP:thymidine) (EC 2.7.1.145, 2.7.1.21), encoded by k141_32_10.
- DTDP + H+ + Phosphoenolpyruvate => DTTP + Pyruvate in the cytosol. RE2954, encoded by k141_41_25.
- ATP + DUMP <=> ADP + DUDP in the cytosol. Uridylate kinase (dUMP) (EC 2.7.4.13, 2.7.4.4, 2.7.4.9), encoded by k141_32_10 or k141_41_188 or k141_41_220.
- ATP + DUDP <=> ADP + DUTP in the cytosol. Nucleoside-diphosphate kinase (ATP:dUDP) (EC 2.7.4.6), encoded by k141_23_327.
- ATP + DCDP <=> ADP + DCTP in the cytosol. Nucleoside-diphosphate kinase (ATP:dCDP) (EC 2.7.4.6), encoded by k141_23_327.
- DCTP + H2O => DCMP + H+ + Diphosphate in the cytosol. Nucleoside triphosphate pyrophosphorylase (dctp) (EC 3.6.1.12, 3.6.1.65, 3.6.1.9), encoded by k141_39_254 or k141_43_8.
- ATP + DCMP <=> ADP + DCDP in the cytosol. Cytidylate kinase (dCMP) (EC 2.7.4.13, 2.7.4.14, 2.7.4.25), encoded by k141_41_220.
- CTP + Flavodoxin (reduced) - obsolete => DCTP + Flavodoxin (oxidized) - obsolete + H2O in the cytosol. Ribonucleoside-triphosphate reductase (CTP) (flavodoxin), encoded by k141_43_21 or (k141_43_21 and k141_43_22).
- CDP + Reduced thioredoxin => DCDP + H2O + Oxidized thioredoxin in the cytosol. Ribonucleoside-diphosphate reductase (CDP) (EC 1.17.4.1), encoded by k141_16_24.
- ATP + DAMP <=> ADP + DADP in the cytosol. Deoxyadenylate kinase (EC 2.7.4.11, 2.7.4.13, 2.7.4.3), encoded by k141_23_327.
- ATP + DADP <=> ADP + DATP in the cytosol. Nucleoside-diphosphate kinase (ATP:dADP) (EC 2.7.4.6), encoded by k141_23_327.
- Deoxycytidine + H2O + H+ => Deoxyuridine + Ammonium in the cytosol. Deoxycytidine deaminase (EC 3.5.4.5), encoded by k141_23_261.
- 2 GTP => Cyclic diguanosine monophosphate + 2 Diphosphate in the cytosol. Diguanylate cyclase, encoded by k141_13_6 or k141_23_83 or k141_23_89 or k141_35_22.
- 5,6-dihydrouracil + NAD+ <=> H+ + NADH + Uracil in the cytosol. Dihydrouracil dehydrogenase (NAD) (EC 1.3.1.1), encoded by k141_24_66.
- 5-Phospho-alpha-D-ribose 1-diphosphate + Uracil => Diphosphate + UMP in the cytosol. Uracil phosphoribosyltransferase (EC 2.4.2.9), encoded by k141_24_141.
- H2O + UMP => Phosphate + Uridine in the cytosol. 5'-nucleotidase (UMP) (EC 3.1.3.5), encoded by k141_23_132.
- ATP + UMP <=> ADP + UDP in the cytosol. UMP kinase (EC 2.7.4.14, 2.7.4.22, 2.7.4.4), encoded by k141_41_188 or k141_41_220 or (k141_41_188 and k141_41_220).
- GTP + 2 H2O => GMP + 2 H+ + 2 Phosphate in the cytosol. GTP diphosphohydrolase (EC 3.6.1.5), encoded by k141_39_168.
- ATP + GMP <=> ADP + GDP in the cytosol. Guanylate kinase (GMP:ATP) (EC 2.7.4.8), encoded by k141_23_137.
- GTP + H2O + H+ => Ammonium + XTP in the cytosol. GTP amine hydrolysis (spontaneous), spontaneous (no gene).
- H2O + XTP => H+ + Diphosphate + Xanthosine 5'-phosphate in the cytosol. Nucleoside triphosphate pyrophosphorylase (xtp) (EC 3.6.1.-, 3.6.1.66), encoded by k141_19_27.
- GTP => 3',5'-Cyclic GMP + Diphosphate in the cytosol. Guanylate cyclase (EC 4.6.1.1, 4.6.1.2), encoded by k141_13_6 or k141_23_89.
- 3',5'-Cyclic GMP + H2O => GMP + H+ in the cytosol. 3',5'-cyclic-nucleotide phosphodiesterase (EC 3.1.4.17, 3.1.4.35), encoded by k141_13_6.
- Guanine + H2O + H+ => Ammonium + Xanthine in the cytosol. Guanine deaminase (EC 3.5.4.3), encoded by k141_31_31.
- Phosphate + Xanthosine <=> Alpha-D-Ribose 1-phosphate + Xanthine in the cytosol. Purine-nucleoside phosphorylase (Xanthosine) (EC 2.4.2.-, 2.4.2.1), no gene assigned.
- Inosine + Phosphate <=> Hypoxanthine + Alpha-D-Ribose 1-phosphate in the cytosol. Purine-nucleoside phosphorylase (Inosine) (EC 2.4.2.1, 2.4.2.15), no gene assigned.
- Hypoxanthine + 5-Phospho-alpha-D-ribose 1-diphosphate => IMP + Diphosphate in the cytosol. Hypoxanthine phosphoribosyltransferase (Hypoxanthine) (EC 2.4.2.8), encoded by k141_23_271.
- 5-Phospho-alpha-D-ribose 1-diphosphate + Xanthine => Diphosphate + Xanthosine 5'-phosphate in the cytosol. Xanthine phosphoribosyltransferase (EC 2.4.2.22, 2.4.2.8), encoded by k141_23_271 or k141_41_94.
- Guanine + 5-Phospho-alpha-D-ribose 1-diphosphate => GMP + Diphosphate in the cytosol. Guanine phosphoribosyltransferase (EC 2.4.2.22, 2.4.2.7, 2.4.2.8), encoded by k141_23_271 or k141_41_212.
- H2O + Inosine => Hypoxanthine + D-Ribose in the cytosol. Inosine hydrolase (EC 3.2.2.1, 3.2.2.2, 3.2.2.8), encoded by k141_21_20 or k141_39_355.
- 5-Phosphoguanylyl(3->5)guanosine + H2O => 2 GMP + H+ in the cytosol. Linear diguanylate phosphodiesterase, encoded by k141_13_6.
- ATP + GDP <=> ADP + GTP in the cytosol. Nucleoside-diphosphate kinase (ATP:GDP) (EC 2.7.4.6), encoded by k141_23_327.
- ATP + UDP <=> ADP + UTP in the cytosol. Nucleoside-diphosphate kinase (ATP:UDP) (EC 2.7.4.6), encoded by k141_23_327.
- H2O + UTP => H+ + Diphosphate + UMP in the cytosol. Nucleoside triphosphate pyrophosphorylase (utp) (EC 3.6.1.8, 3.6.1.9), encoded by k141_19_27.
- Reduced thioredoxin + UTP => DUTP + H2O + Oxidized thioredoxin in the cytosol. Ribonucleoside triphosphate reductase  UTP (EC 1.17.4.2), encoded by k141_16_24 or k141_43_21 or (k141_43_21 and k141_43_22).
- Flavodoxin (reduced) - obsolete + UTP => DUTP + Flavodoxin (oxidized) - obsolete + H2O in the cytosol. Ribonucleoside-triphosphate reductase (UTP) (flavodoxin), encoded by k141_43_21 or (k141_43_21 and k141_43_22).
- ATP + H+ + Nicotinate D-ribonucleotide <=> Deamino-NAD+ + Diphosphate in the cytosol. Nicotinate-nucleotide adenylyltransferase (EC 2.7.7.1, 2.7.7.18), encoded by k141_39_3.
- H2O + UMP => Phosphate + Uridine in the periplasm. 5'-nucleotidase (UMP) (EC 3.1.3.5), encoded by k141_5_26.
- CMP + H2O => Cytidine + Phosphate in the periplasm. 5'-nucleotidase (CMP) (EC 3.1.3.5, 3.1.3.91), encoded by k141_5_26.
- AMP + H2O => Adenosine + Phosphate in the periplasm. 5'-nucleotidase (AMP) (EC 3.1.3.5), encoded by k141_5_26.
- GMP + H2O => Guanosine + Phosphate in the periplasm. 5'-nucleotidase (GMP) (EC 3.1.3.5), encoded by k141_5_26.
- GTP + H2O => GDP + H+ + Phosphate in the cytosol. Nucleoside-triphosphatase (GTP) (EC 3.6.1.15, 3.6.1.5, 3.6.5.1, 3.6.5.2, 3.6.5.3, 3.6.5.4, 3.6.5.5, 3.6.5.6), encoded by k141_23_144 or k141_23_315 or k141_39_281 or (k141_23_143 and k141_23_144).
- GTP + H2O => GMP + H+ + Diphosphate in the cytosol. Nucleoside triphosphate pyrophosphorylase (gtp) (EC 3.6.1.-, 3.6.1.8, 3.6.1.9), encoded by k141_19_27 or k141_43_8.
- GTP + H2O => Guanosine + Inorganic triphosphate in the cytosol. Nucleoside triphosphate tripolyhydrolase, encoded by k141_23_182.
- H+ + Phosphoenolpyruvate + UDP => Pyruvate + UTP in the cytosol. Pyruvate kinase(2) (EC 2.7.1.40), encoded by k141_41_25.
- GDP + H+ + Phosphoenolpyruvate => GTP + Pyruvate in the cytosol. Pyruvate kinase(3) (EC 2.7.1.40), encoded by k141_41_25.
- ADP + Reduced thioredoxin => DADP + H2O + Oxidized thioredoxin in the cytosol. Ribonucleoside-diphosphate reductase (ADP) (EC 1.17.4.1), encoded by k141_16_24.
- GDP + Reduced thioredoxin => DGDP + H2O + Oxidized thioredoxin in the cytosol. Ribonucleoside-diphosphate reductase (GDP) (EC 1.17.4.1), encoded by k141_16_24.
- ATP + DGMP <=> ADP + DGDP in the cytosol. Deoxyguanylate kinase (dGMP:ATP) (EC 2.7.4.12, 2.7.4.13, 2.7.4.8), encoded by k141_23_137.
- ATP + DGDP <=> ADP + DGTP in the cytosol. Nucleoside-diphosphate kinase (ATP:dGDP) (EC 2.7.4.6), encoded by k141_23_327.
- DGTP + H2O => DGMP + H+ + Diphosphate in the cytosol. Nucleoside triphosphate pyrophosphorylase (dgtp) (EC 3.6.1.-, 3.6.1.19, 3.6.1.9), encoded by k141_19_27 or k141_43_8.
- DGTP + H2O => Deoxyguanosine + Inorganic triphosphate in the cytosol. Nucleoside triphosphate tripolyhydrolase (EC 3.1.5.1), encoded by k141_23_182.
- Reduced thioredoxin + UDP => DUDP + H2O + Oxidized thioredoxin in the cytosol. Ribonucleoside-diphosphate reductase (UDP) (EC 1.17.4.1), encoded by k141_16_24.
- ATP + Reduced thioredoxin => DATP + H2O + Oxidized thioredoxin in the cytosol. Ribonucleoside triphosphate reductase  ATP (EC 1.17.4.2), encoded by k141_16_24 or k141_43_21 or (k141_43_21 and k141_43_22).
- ATP + Flavodoxin (reduced) - obsolete => DATP + Flavodoxin (oxidized) - obsolete + H2O in the cytosol. Ribonucleoside-triphosphate reductase (ATP) (flavodoxin), encoded by k141_43_21 or (k141_43_21 and k141_43_22).
- GTP + Reduced thioredoxin => DGTP + H2O + Oxidized thioredoxin in the cytosol. Ribonucleoside triphosphate reductase  GTP (EC 1.17.4.2), encoded by k141_16_24 or k141_43_21 or (k141_43_21 and k141_43_22).
- Flavodoxin (reduced) - obsolete + GTP => DGTP + Flavodoxin (oxidized) - obsolete + H2O in the cytosol. Ribonucleoside-triphosphate reductase (GTP) (flavodoxin), encoded by k141_43_21 or (k141_43_21 and k141_43_22).
- H2O + Xanthosine => D-Ribose + Xanthine in the cytosol. Xanthosine hydrolase (EC 3.2.2.1), encoded by k141_39_355.

Genes: k141_5_26, k141_23_327, k141_23_137, k141_41_29, k141_23_271, k141_41_212, k141_23_293, k141_41_220, k141_23_261, k141_31_27, k141_13_6, k141_23_83, k141_23_89, k141_35_22, k141_32_10, k141_24_66, k141_19_27, k141_39_169, k141_39_254, k141_39_168, k141_31_31, k141_21_20, k141_39_355, k141_39_3, k141_23_132, k141_23_144, k141_23_315, k141_39_281, k141_23_143, k141_19_28, k141_43_8, k141_23_182, k141_41_25, k141_16_24, k141_43_21, k141_43_22, k141_23_281, k141_41_188, k141_24_141, k141_41_94

Subsystem: Nucleotide Salvage Pathway